A KEGG organism pathway
Organism: Saccharolobus islandicus L.D.8.5 (Prokaryotes > Archaea > Thermoproteota > Saccharolobus)
The steps and any description are KEGG's general ones. This genome's genes are matched to them by orthology.
Only part of this genome's gene assignments is listed here.

Reaction sequence 1:
1) Oxaloacetate + Acetyl-CoA => Citrate. Citrate + CoA <=> Acetyl-CoA + H2O + Oxaloacetate (R00351, EC 2.3.3.1). Catalysed by citrate synthase: LD85_3047.
2) Citrate => Isocitrate. Citrate <=> cis-Aconitate + H2O (R01325, EC 4.2.1.3). Catalysed by aconitate hydratase: LD85_1248. Then: Isocitrate <=> cis-Aconitate + H2O (R01900, EC 4.2.1.3). Catalysed by aconitate hydratase: LD85_1248. Alternatively: Citrate <=> Isocitrate (R01324, EC 4.2.1.3). Catalysed by aconitate hydratase: LD85_1248.
3) Isocitrate => 2-Oxoglutarate. Isocitrate + NADP+ <=> Oxalosuccinate + NADPH + H+ (R01899, EC 1.1.1.42). Catalysed by isocitrate dehydrogenase: LD85_3130. Then: Oxalosuccinate <=> 2-Oxoglutarate + CO2 (R00268, EC 1.1.1.42). Catalysed by isocitrate dehydrogenase: LD85_3130. Alternatively: Isocitrate + NADP+ <=> 2-Oxoglutarate + CO2 + NADPH + H+ (R00267, EC 1.1.1.42). Catalysed by isocitrate dehydrogenase: LD85_3130.

Reaction sequence 2:
1) L-2-Aminoadipate => LysW-gamma-L-alpha-aminoadipate. L-2-Aminoadipate + alpha-Aminoadipate carrier protein LysW + ATP <=> LysW-gamma-L-alpha-aminoadipate + ADP + Orthophosphate (R09775, EC 6.3.2.43). Catalysed by [lysine-biosynthesis-protein LysW]---L-2-aminoadipate ligase: LD85_2241.
2) LysW-gamma-L-alpha-aminoadipate => LysW-gamma-L-alpha-aminoadipyl 6-phosphate. LysW-gamma-L-alpha-aminoadipate + ATP <=> LysW-gamma-L-alpha-aminoadipyl 6-phosphate + ADP (R09776, EC 2.7.2.17). Catalysed by [amino group carrier protein]-L-2-aminoadipate/L-glutamate 6-kinase: LD85_2244.
3) LysW-gamma-L-alpha-aminoadipyl 6-phosphate => LysW-gamma-L-alpha-aminoadipate 6-semialdehyde. LysW-gamma-L-alpha-aminoadipyl 6-phosphate + NADPH + H+ <=> LysW-gamma-L-alpha-aminoadipate 6-semialdehyde + NADP+ + Orthophosphate (R09777, EC 1.2.1.103). Catalysed by [amino group carrier protein]-6-phospho-L-2-aminoadipate/5-phospho-L-glutamate reductase: LD85_2245.
4) LysW-gamma-L-alpha-aminoadipate 6-semialdehyde => LysW-gamma-L-lysine. LysW-gamma-L-alpha-aminoadipate 6-semialdehyde + L-Glutamate <=> LysW-gamma-L-lysine + 2-Oxoglutarate (R09778, EC 2.6.1.118). Catalysed by [amino-group carrier protein]-gamma-(L-lysyl/L-ornithyl)-L-glutamate aminotransferase: LD85_2240.
5) LysW-gamma-L-lysine => L-Lysine. LysW-gamma-L-lysine + H2O <=> L-Lysine + alpha-Aminoadipate carrier protein LysW (R09779, EC 3.5.1.130). Catalysed by [amino group carrier protein]-lysine/ornithine hydrolase: LD85_2239.

Reaction sequence 3:
1) L-Glutamate => LysW-L-glutamate. L-Glutamate + alpha-Aminoadipate carrier protein LysW + ATP <=> LysW-L-glutamate + ADP + Orthophosphate (R10929, EC 6.3.2.60). Catalysed by glutamate---[amino group carrier protein] ligase: LD85_1699.
2) LysW-L-glutamate => LysW-L-glutamyl 5-phosphate. LysW-L-glutamate + ATP <=> LysW-L-glutamyl 5-phosphate + ADP (R10930, EC 2.7.2.19). Catalysed by [amino group carrier protein]-L-2-aminoadipate/L-glutamate 6-kinase: LD85_2244.
3) LysW-L-glutamyl 5-phosphate => LysW-L-glutamate 5-semialdehyde. LysW-L-glutamyl 5-phosphate + NADPH + H+ <=> LysW-L-glutamate 5-semialdehyde + NADP+ + Orthophosphate (R10931, EC 1.2.1.106). Catalysed by [amino group carrier protein]-6-phospho-L-2-aminoadipate/5-phospho-L-glutamate reductase: LD85_2245.
4) LysW-L-glutamate 5-semialdehyde => LysW-L-ornithine. LysW-L-glutamate 5-semialdehyde + L-Glutamate <=> LysW-L-ornithine + 2-Oxoglutarate (R10932, EC 2.6.1.-). Catalysed by [amino-group carrier protein]-gamma-(L-lysyl/L-ornithyl)-L-glutamate aminotransferase: LD85_2240.
5) LysW-L-ornithine => L-Ornithine. LysW-L-ornithine + H2O <=> L-Ornithine + alpha-Aminoadipate carrier protein LysW (R10933, EC 3.5.1.132). Catalysed by [amino group carrier protein]-lysine/ornithine hydrolase: LD85_2239.

Reaction sequence 4:
1) 3-Methyl-2-oxobutanoic acid + Acetyl-CoA => alpha-Isopropylmalate. alpha-Isopropylmalate + CoA <=> Acetyl-CoA + 3-Methyl-2-oxobutanoic acid + H2O (R01213, EC 2.3.3.13). Catalysed by 2-isopropylmalate synthase: LD85_0204, LD85_1356, LD85_2263.
2) alpha-Isopropylmalate => (2R,3S)-3-Isopropylmalate. alpha-Isopropylmalate <=> 2-Isopropylmaleate + H2O (R03968, EC 4.2.1.33). Catalysed by 3-isopropylmalate/(R)-2-methylmalate dehydratase large subunit: LD85_0265; 3-isopropylmalate/(R)-2-methylmalate dehydratase small subunit: LD85_0264. Then: (2R,3S)-3-Isopropylmalate <=> 2-Isopropylmaleate + H2O (R04001, EC 4.2.1.33). Catalysed by 3-isopropylmalate/(R)-2-methylmalate dehydratase large subunit: LD85_0265; 3-isopropylmalate/(R)-2-methylmalate dehydratase small subunit: LD85_0264.
3) (2R,3S)-3-Isopropylmalate => 4-Methyl-2-oxopentanoate. (2R,3S)-3-Isopropylmalate + NAD+ <=> (2S)-2-Isopropyl-3-oxosuccinate + NADH + H+ (R04426, EC 1.1.1.85). Catalysed by 3-isopropylmalate dehydrogenase: LD85_1622. Then: 4-Methyl-2-oxopentanoate + CO2 <=> (2S)-2-Isopropyl-3-oxosuccinate (R01652). Non-enzymatic.

Reaction sequence 5 (genes listed for only part of it):
1) Pyruvate => (R)-2-Methylmalate. Reaction R07399.
2) (R)-2-Methylmalate => 2-Methylmaleate. (R)-2-Methylmalate <=> 2-Methylmaleate + H2O (R03896, EC 4.2.1.35). Catalysed by 3-isopropylmalate/(R)-2-methylmalate dehydratase large subunit: LD85_0265; 3-isopropylmalate/(R)-2-methylmalate dehydratase small subunit: LD85_0264.
3) 2-Methylmaleate => D-erythro-3-Methylmalate. 2-Methylmaleate + H2O <=> D-erythro-3-Methylmalate (R03898, EC 4.2.1.35). Catalysed by 3-isopropylmalate/(R)-2-methylmalate dehydratase large subunit: LD85_0265; 3-isopropylmalate/(R)-2-methylmalate dehydratase small subunit: LD85_0264.
4) D-erythro-3-Methylmalate => 2-Oxobutanoate. 2-Oxobutanoate + CO2 + NADH + H+ <=> D-erythro-3-Methylmalate + NAD+ (R00994, EC 1.1.1.85). Catalysed by 3-isopropylmalate dehydrogenase: LD85_1622.

Further reactions:
* Pyruvate => (S)-2-Acetolactate. (S)-2-Acetolactate + CO2 <=> 2 Pyruvate (R00226, EC 2.2.1.6). Catalysed by acetolactate synthase I/II/III large subunit: LD85_1761.
* (R)-2,3-Dihydroxy-3-methylbutanoate => 3-Methyl-2-oxobutanoic acid. (R)-2,3-Dihydroxy-3-methylbutanoate <=> 3-Methyl-2-oxobutanoic acid + H2O (R04441, EC 4.2.1.9). Catalysed by dihydroxy-acid dehydratase: LD85_2532.
* 2-Oxobutanoate => (S)-2-Aceto-2-hydroxybutanoate. Pyruvate + 2-Oxobutanoate <=> (S)-2-Aceto-2-hydroxybutanoate + CO2 (R08648, EC 2.2.1.6). Catalysed by acetolactate synthase I/II/III large subunit: LD85_1761.
* (R)-2,3-Dihydroxy-3-methylpentanoate => (S)-3-Methyl-2-oxopentanoic acid. (R)-2,3-Dihydroxy-3-methylpentanoate <=> (S)-3-Methyl-2-oxopentanoic acid + H2O (R05070, EC 4.2.1.9). Catalysed by dihydroxy-acid dehydratase: LD85_2532.
* L-Aspartate => 4-Phospho-L-aspartate. ATP + L-Aspartate <=> ADP + 4-Phospho-L-aspartate (R00480, EC 2.7.2.4). Catalysed by aspartate kinase: LD85_1453.
* 4-Phospho-L-aspartate => L-Aspartate 4-semialdehyde. L-Aspartate 4-semialdehyde + Orthophosphate + NADP+ <=> 4-Phospho-L-aspartate + NADPH + H+ (R02291, EC 1.2.1.11). Catalysed by aspartate-semialdehyde dehydrogenase: LD85_1454.
* Links 2-Oxoglutarate + L-Phenylalanine and L-Glutamate + Phenylpyruvate. L-Phenylalanine + 2-Oxoglutarate <=> Phenylpyruvate + L-Glutamate (R00694, EC 2.6.1.1). Catalysed by aspartate aminotransferase: LD85_1437.
* Links 2-Oxoglutarate + L-Tyrosine and L-Glutamate + 3-(4-Hydroxyphenyl)pyruvate. L-Tyrosine + 2-Oxoglutarate <=> 3-(4-Hydroxyphenyl)pyruvate + L-Glutamate (R00734, EC 2.6.1.1). Catalysed by aspartate aminotransferase: LD85_1437.
* 2-Oxoglutarate => Succinyl-CoA. 2 Reduced ferredoxin + Succinyl-CoA + CO2 + 2 H+ <=> 2 Oxidized ferredoxin + 2-Oxoglutarate + CoA (R01197, EC 1.2.7.11, 1.2.7.3). Catalysed by 2-oxoglutarate/2-oxoacid ferredoxin oxidoreductase subunit alpha: LD85_2802; 2-oxoglutarate/2-oxoacid ferredoxin oxidoreductase subunit beta: LD85_2801.
* 2-Oxoglutarate => Succinyl-CoA. 2-Oxoglutarate + CoA + NAD+ <=> Succinyl-CoA + CO2 + NADH + H+ (R08549, EC 1.2.1.105). Catalysed by dihydrolipoyl dehydrogenase: LD85_1012, LD85_1222, LD85_3071.
* 2-Oxoadipate => Glutaryl-CoA. 2-Oxoadipate + CoA + NAD+ <=> Glutaryl-CoA + CO2 + NADH + H+ (R01933, EC 1.2.1.-). Catalysed by dihydrolipoyl dehydrogenase: LD85_1012, LD85_1222, LD85_3071.
* 2-Oxoadipate <=> L-2-Aminoadipate. L-2-Aminoadipate + 2-Oxoglutarate <=> 2-Oxoadipate + L-Glutamate (R01939, EC 2.6.1.39). Catalysed by 2-aminoadipate transaminase: LD85_2284.
* Pyruvate => Acetyl-CoA. Pyruvate + CoA + NAD+ <=> Acetyl-CoA + CO2 + NADH + H+ (R00209, EC 1.2.1.104). Catalysed by dihydrolipoyl dehydrogenase: LD85_1012, LD85_1222, LD85_3071; pyruvate dehydrogenase E2 component (dihydrolipoyllysine-residue acetyltransferase): LD85_1007.
* Pyruvate => Acetyl-CoA. 2 Reduced ferredoxin + Acetyl-CoA + CO2 + 2 H+ <=> 2 Oxidized ferredoxin + Pyruvate + CoA (R01196, EC 1.2.7.1, 1.2.7.11). Catalysed by pyruvate ferredoxin oxidoreductase alpha subunit: LD85_0351, LD85_2878; pyruvate ferredoxin oxidoreductase beta subunit: LD85_0350, LD85_0383, LD85_2879; pyruvate ferredoxin oxidoreductase delta subunit: LD85_0352, LD85_0385, LD85_2877; pyruvate ferredoxin oxidoreductase gamma subunit: LD85_0386, LD85_2876; 2-oxoglutarate/2-oxoacid ferredoxin oxidoreductase subunit alpha: LD85_2802; 2-oxoglutarate/2-oxoacid ferredoxin oxidoreductase subunit beta: LD85_2801.
* 3-Methyl-2-oxobutanoic acid => 2-Methylpropanoyl-CoA. 3-Methyl-2-oxobutanoic acid + CoA + NAD+ <=> 2-Methylpropanoyl-CoA + CO2 + NADH + H+ (R01210, EC 1.2.1.25). Catalysed by dihydrolipoyl dehydrogenase: LD85_1012, LD85_1222, LD85_3071.
* 3-Methyl-2-oxobutanoic acid => 2-Methylpropanoyl-CoA. 3-Methyl-2-oxobutanoic acid + CoA + 2 Oxidized ferredoxin <=> 2-Methylpropanoyl-CoA + CO2 + 2 Reduced ferredoxin + H+ (R07160, EC 1.2.7.7). Catalysed by 2-oxoisovalerate ferredoxin oxidoreductase alpha subunit: LD85_0384.
* 2-Oxobutanoate => Propanoyl-CoA. 2 Oxidized ferredoxin + 2-Oxobutanoate + CoA <=> 2 Reduced ferredoxin + Propanoyl-CoA + CO2 + 2 H+ (R01199, EC 1.2.7.1). Catalysed by pyruvate ferredoxin oxidoreductase alpha subunit: LD85_0351, LD85_2878; pyruvate ferredoxin oxidoreductase beta subunit: LD85_0350, LD85_0383, LD85_2879; pyruvate ferredoxin oxidoreductase delta subunit: LD85_0352, LD85_0385, LD85_2877; pyruvate ferredoxin oxidoreductase gamma subunit: LD85_0386, LD85_2876.
* (S)-3-Methyl-2-oxopentanoic acid => (S)-2-Methylbutanoyl-CoA. (S)-3-Methyl-2-oxopentanoic acid + CoA + NAD+ <=> (S)-2-Methylbutanoyl-CoA + CO2 + NADH + H+ (R03171, EC 1.2.1.25). Catalysed by dihydrolipoyl dehydrogenase: LD85_1012, LD85_1222, LD85_3071.
* (S)-3-Methyl-2-oxopentanoic acid => (S)-2-Methylbutanoyl-CoA. (S)-3-Methyl-2-oxopentanoic acid + CoA + 2 Oxidized ferredoxin <=> (S)-2-Methylbutanoyl-CoA + CO2 + 2 Reduced ferredoxin + H+ (R08567, EC 1.2.7.7). Catalysed by 2-oxoisovalerate ferredoxin oxidoreductase alpha subunit: LD85_0384.
* Oxaloacetate <=> L-Aspartate. L-Aspartate + 2-Oxoglutarate <=> Oxaloacetate + L-Glutamate (R00355, EC 2.6.1.1). Catalysed by aspartate aminotransferase: LD85_1437.
* alpha-Isopropylmalate => (2R,3S)-3-Isopropylmalate. (2R,3S)-3-Isopropylmalate <=> alpha-Isopropylmalate (R10170, EC 4.2.1.33). Catalysed by 3-isopropylmalate/(R)-2-methylmalate dehydratase large subunit: LD85_0265; 3-isopropylmalate/(R)-2-methylmalate dehydratase small subunit: LD85_0264.
* (2R,3S)-3-Isopropylmalate => 4-Methyl-2-oxopentanoate. (2R,3S)-3-Isopropylmalate + NAD+ <=> 4-Methyl-2-oxopentanoate + CO2 + NADH + H+ (R10052, EC 1.1.1.85). Catalysed by 3-isopropylmalate dehydrogenase: LD85_1622.
* 4-Methyl-2-oxopentanoate => 3-Methylbutanoyl-CoA. 4-Methyl-2-oxopentanoate + CoA + NAD+ <=> 3-Methylbutanoyl-CoA + CO2 + NADH + H+ (R01651, EC 1.2.1.25). Catalysed by dihydrolipoyl dehydrogenase: LD85_1012, LD85_1222, LD85_3071.
* 4-Methyl-2-oxopentanoate => 3-Methylbutanoyl-CoA. 4-Methyl-2-oxopentanoate + CoA + 2 Oxidized ferredoxin <=> 3-Methylbutanoyl-CoA + CO2 + 2 Reduced ferredoxin + H+ (R08566, EC 1.2.7.7). Catalysed by 2-oxoisovalerate ferredoxin oxidoreductase alpha subunit: LD85_0384.
* L-Alanine <=> Pyruvate. L-Alanine + Glyoxylate <=> Pyruvate + Glycine (R00369, EC 2.6.1.-). Catalysed by 2-aminoadipate transaminase: LD85_2284.
* 2-(2'-Methylthio)ethylmalic acid <=> 3-(2'-Methylthio)ethylmalic acid (R08620, EC 4.2.1.170). Catalysed by 3-isopropylmalate/(R)-2-methylmalate dehydratase large subunit: LD85_0265.
* 2-(3'-Methylthio)propylmalic acid <=> 3-(3'-Methylthio)propylmalic acid (R08624, EC 4.2.1.170). Catalysed by 3-isopropylmalate/(R)-2-methylmalate dehydratase large subunit: LD85_0265.
* 2-(4'-Methylthio)butylmalic acid <=> 3-(4'-Methylthio)butylmalic acid (R08628, EC 4.2.1.170). Catalysed by 3-isopropylmalate/(R)-2-methylmalate dehydratase large subunit: LD85_0265.
* 2-(5'-Methylthio)pentylmalic acid <=> 3-(5'-Methylthio)pentylmalic acid (R08634, EC 4.2.1.170). Catalysed by 3-isopropylmalate/(R)-2-methylmalate dehydratase large subunit: LD85_0265.
* 2-(6'-Methylthio)hexylmalic acid <=> 3-(6'-Methylthio)hexylmalic acid (R08641, EC 4.2.1.170). Catalysed by 3-isopropylmalate/(R)-2-methylmalate dehydratase large subunit: LD85_0265.
* 2-(7'-Methylthio)heptylmalic acid <=> 3-(7'-Methylthio)heptylmalic acid (R08645, EC 4.2.1.170). Catalysed by 3-isopropylmalate/(R)-2-methylmalate dehydratase large subunit: LD85_0265.

This pathway is 2-Oxocarboxylic acid metabolism - Saccharolobus islandicus L.D.8.5.
KEGG pathway sii01210
Class: Pathway map

2-Oxocarboxylic acids, also called 2-oxo acids and alpha-keto acids, are the most elementary set of metabolites that includes pyruvate (2-oxopropanoate), 2-oxobutanoate, oxaloacetate (2-oxosuccinate) and 2-oxoglutarate. This diagram illustrates the architecture of chain extension and modification reaction modules for 2-oxocarboxylic acids. The chain extension module RM001 is a tricarboxylic pathway where acetyl-CoA derived carbon is used to extend the chain length by one. The chain modification modules RM002 (including RM032) and RM033, together with a reductive amination step (RC00006 or RC00036), generate basic and branched-chain amino acids, respectively. The modification module RM030 is used in the biosynthesis of glucosinolates, a class of plant secondary metabolites, for conversion to oxime followed by addition of thio-glucose moiety. Furthermore, the chain extension from 2-oxoadipate to 2-oxosuberate is followed by coenzyme B biosynthesis in methonogenic archaea.

Modules complete in this genome:
* Lysine biosynthesis, mediated by LysW, 2-aminoadipate => lysine (M00031)
* Citrate cycle, first carbon oxidation, oxaloacetate => 2-oxoglutarate (M00010)
* Citrate cycle, second carbon oxidation, 2-oxoglutarate => oxaloacetate (M00011)
* Ornithine biosynthesis, mediated by LysW, glutamate => ornithine (M00763)
* Leucine biosynthesis, 2-oxoisovalerate => 2-oxoisocaproate (M00432)
* Pyruvate oxidation, pyruvate => acetyl-CoA (M00307)

Related pathways:
* Citrate cycle (TCA cycle); Arginine biosynthesis; Alanine, aspartate and glutamate metabolism; Glycine, serine and threonine metabolism; Cysteine and methionine metabolism; Valine, leucine and isoleucine biosynthesis; Lysine biosynthesis; Lysine degradation; Pyruvate metabolism; Propanoate metabolism; Methane metabolism
